Ubiquinone and other terpenoid-quinone biosynthesis in Lactobacillus delbrueckii ZN7a 9
Subsystem of AGORA2 Lactobacillus delbrueckii ZN7a 9, a genome-scale metabolic model of Lactobacillus delbrueckii ZN7a 9, version 2.01. It holds 19 reactions.
Reactions are grouped by the subsystem they have in other AGORA2 strains.

reaction | equation | compartment | EC | gene rule | PMID
Chorismate pyruvate lyase | chorismate => 4-hydroxybenzoate + Pyruvate | cytoplasm | 4.1.3.40 | - | -
Hydroxybenzoate octaprenyltransferase | 4-hydroxybenzoate + all-trans-Octaprenyl diphosphate => 3-Octaprenyl-4-hydroxybenzoate + Diphosphate | cytoplasm | 2.5.1.39 | - | -
Octaprenyl-hydroxybenzoate decarboxylase | 3-Octaprenyl-4-hydroxybenzoate + H+ => 2-Octaprenylphenol + CO2 | cytoplasm | 4.1.1.- | - | -
2-Octaprenylphenol hydroxylase (anaerobic) | 2-Octaprenylphenol + 2 ATP + 3 H2O + NAD+ => 2-Octaprenyl-6-hydroxyphenol + 2 ADP + 3 H+ + NADH + 2 phosphate | cytoplasm | - | - | -
2-octaprenyl-6-hydroxyphenol methylase | 2-Octaprenyl-6-hydroxyphenol + S-Adenosyl-L-methionine => 2-Octaprenyl-6-methoxyphenol + S-Adenosyl-L-homocysteine + H+ | cytoplasm | 2.1.1.222, 2.1.1.64 | - | -
2-octaprenyl-6-methoxyphenol hydroxylase (anaerobic) | 2-Octaprenyl-6-methoxyphenol + 2 ATP + 3 H2O + NAD+ => 2-Octaprenyl-6-methoxy-1,4-benzoquinol + 2 ADP + 3 H+ + NADH + 2 phosphate | cytoplasm | 1.14.13.- | - | -
2-Octaprenyl-6-methoxy-benzoquinol methylase | 2-Octaprenyl-6-methoxy-1,4-benzoquinol + S-Adenosyl-L-methionine => 2-Octaprenyl-3-methyl-6-methoxy- 1,4-benzoquinol + S-Adenosyl-L-homocysteine + H+ | cytoplasm | 2.1.1.201 | - | -
2-Octaprenyl-3-methyl-6-methoxy-1,4-benzoquinol hydroxylase (anaerobic) | 2-Octaprenyl-3-methyl-6-methoxy- 1,4-benzoquinol + 2 ATP + 3 H2O + NAD+ => 2-Octaprenyl-3-methyl-5-hydroxy-6-methoxy-1,4-benzoquinol + 2 ADP + 3 H+ + NADH + 2 phosphate | cytoplasm | 1.14.13.- | - | -
3-Dimethylubiquinonol 3-methyltransferase | 2-Octaprenyl-3-methyl-5-hydroxy-6-methoxy-1,4-benzoquinol + S-Adenosyl-L-methionine => S-Adenosyl-L-homocysteine + H+ + Ubiquinol-8 | cytoplasm | 2.1.1.64 | - | -
S-adenosylmethione:2-demthylmenaquinone methyltransferase (menaquinone 7), reversed | S-Adenosyl-L-homocysteine + H+ + Menaquinone 7 => 2-Demethylmenaquinone 7 + S-Adenosyl-L-methionine | cytoplasm | 2.1.1.163 | - | -
1,4-dihydroxy-2-naphthoate polyprenyltransferase | 2-Demethylmenaquinone 7 + CO2 + NADH + Diphosphate => 1,4-Dihydroxy-2-naphthoate + all-trans-Heptaprenyl diphosphate + NAD+ | cytoplasm | 2.5.1.74 | - | -
1,4-dihydroxy-2-naphthoate octaprenyltransferase | 1,4-Dihydroxy-2-naphthoate + all-trans-Octaprenyl diphosphate => 2-Demethylmenaquinone 8 + CO2 + H+ + Diphosphate | cytoplasm | - | - | -
S-adenosylmethione:2-demthylmenaquinone methyltransferase (menaquinone 8) | 2-Demethylmenaquinone 8 + S-Adenosyl-L-methionine => S-Adenosyl-L-homocysteine + H+ + Menaquinone 8 | cytoplasm | - | - | -
1,4-dihydroxy-2-naphthoate octaprenyltransferase | 1,4-Dihydroxy-2-naphthoate + H+ + all-trans-Octaprenyl diphosphate => 2-Demethylmenaquinol 8 + CO2 + Diphosphate | cytoplasm | 2.5.1.74 | - | -
2 succinyl 6 hydroxy 2 4 cyclohexadiene 1 carboxylate synthase | 2-Oxoglutarate + H+ + Isochorismate <=> 2-Succinyl-6-hydroxy-2,4-cyclohexadiene-1-carboxylate + CO2 + Pyruvate | cytoplasm | 4.2.99.20, 2.2.1.9 | - | -
O-succinylbenzoate-CoA synthase | 2-Succinyl-6-hydroxy-2,4-cyclohexadiene-1-carboxylate => H2O + o-Succinylbenzoate | cytoplasm | 4.2.1.- | - | -
o-succinylbenzoate-CoA ligase | ATP + CoA + o-Succinylbenzoate => AMP + Diphosphate + O-Succinylbenzoyl-CoA | cytoplasm | 6.2.1.26 | - | -
naphthoate synthase | O-Succinylbenzoyl-CoA => CoA + 1,4-Dihydroxy-2-naphthoate | cytoplasm | 4.1.3.36 | - | -
Isochorismate Synthase | chorismate => Isochorismate | cytoplasm | - | - | -